model (SysBioChalmers/EnzymeConstrained_humanModels): Vitamin D metabolism
Organism: Homo sapiens
22 reactions and 5 genes.

- provitamin D3 => vitamin D3 in the cytosol. HMR 2114, no gene assigned.
- H+ + NADPH + O2 + vitamin D3 => calcidiol + H2O + NADP+ in the cytosol. HMR_2115 (EC 1.14.13.159), encoded by CYP2R1. PMID 15465040, 7937829.
- calcidiol + H+ + NADPH + O2 => 23s,25-dihydroxyvitamin D3 + H2O + NADP+ in the cytosol. HMR_2129 (EC 1.14.13.-), encoded by COQ6 or CYP4V2. PMID 11012668.
- 23s,25-dihydroxyvitamin D3 + H+ + NADH + O2 => 23S,25,26-trihydroxyvitamin D3 + H2O + NAD+ in the cytosol. HMR_2131 (EC 1.14.13.-), encoded by COQ6 or CYP4V2. PMID 11012668.
- 23S,25,26-trihydroxyvitamin D3 + O2 => 25-hydroxyvitamin D3-26,23-lactol + H2O2 in the cytosol. HMR_2133 (EC 1.14.13.-), encoded by COQ6 or CYP4V2. PMID 11012668.
- 25-hydroxyvitamin D3-26,23-lactol + O2 => 25-hydroxyvitamin D3-26,23-lactone + H2O2 in the cytosol. HMR_2135 (EC 1.14.13.-), encoded by COQ6 or CYP4V2. PMID 11012668.
- calcidiol + H+ + NADPH + O2 => (24R)-24,25-dihydroxycalciol + H2O + NADP+ in the cytosol. HMR_2137 (EC 1.14.13.126), encoded by CYP24A1. PMID 12466393, 12485911.
- (24R)-24,25-dihydroxycalciol + H+ + NADH + O2 => calcitetrol + H2O + NAD+ in the cytosol. HMR_2139 (EC 1.14.13.126), encoded by CYP24A1.
- calcitetrol + NADPH + O2 => 24-oxo-1alpha,25-dihydroxyvitamin D3 + H+ + H2O + NADP+ in the cytosol. HMR_2142 (EC 1.14.13.-), encoded by COQ6 or CYP4V2.
- 24-oxo-1alpha,25-dihydroxyvitamin D3 + H+ + NADPH + O2 => 24-oxo-1alpha,23,25-trihydroxyvitamin D3 + H2O + NADP+ in the cytosol. HMR_2144 (EC 1.14.13.-), encoded by COQ6 or CYP4V2. PMID 11012668.
- H+ + NADPH + O2 + vitamin D3 => calcidiol + H2O + NADP+ in the mitochondria. HMR_2117 (EC 1.14.13.-), encoded by CYP27A1. PMID 7937829.
- 23s,25-dihydroxyvitamin D3 + H2O + NADP+ <=> calcidiol + H+ + NADPH + O2 in the mitochondria. HMR_2130 (EC 1.14.13.-), encoded by COQ6 or CYP4V2. PMID 11012668.
- calcidiol + H+ + NADPH + O2 => (24R)-24,25-dihydroxycalciol + H2O + NADP+ in the mitochondria. HMR_2138 (EC 1.14.13.126), encoded by CYP24A1. PMID 12466393, 12485911.
- (24R)-24,25-dihydroxycalciol + H+ + NADH + O2 => calcitetrol + H2O + NAD+ in the mitochondria. HMR_2140 (EC 1.14.13.126), encoded by CYP24A1.
- calcitetrol + NADPH + O2 => 24-oxo-1alpha,25-dihydroxyvitamin D3 + H+ + H2O + NADP+ in the mitochondria. HMR_2143 (EC 1.14.13.-), encoded by COQ6 or CYP4V2.
- 24-oxo-1alpha,25-dihydroxyvitamin D3 + H+ + NADPH + O2 => 24-oxo-1alpha,23,25-trihydroxyvitamin D3 + H2O + NADP+ in the mitochondria. HMR_2145 (EC 1.14.13.-), encoded by COQ6 or CYP4V2. PMID 11012668.
- (24R)-24,25-dihydroxycalciol + H+ + NADH + O2 => 23S,25,26-trihydroxyvitamin D3 + H2O + NAD+ in the mitochondria. RE1309 (EC 3.4.24.16), encoded by CYP24A1. PMID 11012668.
- 23S,25,26-trihydroxyvitamin D3 + O2 => 25-hydroxyvitamin D3-26,23-lactol + H2O2 in the mitochondria. HMR_2134 (EC 1.14.13.-), encoded by COQ6 or CYP4V2. PMID 11012668.
- 25-hydroxyvitamin D3-26,23-lactol + O2 => 25-hydroxyvitamin D3-26,23-lactone + H2O2 in the mitochondria. HMR_2136 (EC 1.14.13.-), encoded by COQ6 or CYP4V2. PMID 11012668.
- 23s,25-dihydroxyvitamin D3 + H+ + NADH + O2 => 23S,25,26-trihydroxyvitamin D3 + H2O + NAD+ in the mitochondria. HMR_2132 (EC 1.14.13.-), encoded by COQ6 or CYP4V2. PMID 11012668.
- H+ + NADPH + O2 + vitamin D2 => 25-hydroxyvitamin D2 + H2O + NADP+ in the mitochondria. HMR_7996 (EC 1.14.13.15), encoded by CYP27A1.
- 25-hydroxyvitamin D2 + H+ + NADPH + O2 => 24R,25-dihyoxyvitamin D2 + H2O + NADP+ in the mitochondria. HMR_7999 (EC 1.14.13.126), encoded by CYP24A1.

Genes: CYP2R1, CYP27A1, COQ6, CYP4V2, CYP24A1